One subsystem of Path2Models BMID000000140209, a genome-scale metabolic model of Frankia sp. (strain EuI1c): 1 reaction and 3 genes.
The model assigns no subsystems; reactions are grouped by the KEGG pathway of their KEGG reaction, so a group may be only a fragment of its pathway. Arrows are two-way because the pipeline did not curate directions.

1. Acetyl-CoA:carbon-dioxide ligase (ADP-forming), EC 6.4.1.2
   H(+) + malonyl-CoA(5-) + ADP + phosphate <-> acetyl-CoA(4-) + ATP + bicarbonate  (intracellular)
   Genes: FraEuI1c_6163 or FraEuI1c_1633 or FraEuI1c_6121

Subsystem: Tetracycline biosynthesis